A KEGG organism pathway
Organism: Campylobacter jejuni subsp. jejuni 00-2426 (Prokaryotes > Bacteria > Campylobacterota > Campylobacter)
The steps and any description are KEGG's general ones. This genome's genes are matched to them by orthology.

## Reaction sequence 1
(1) UDP-glucose <=> UDP-alpha-D-galactose (R00291, EC 5.1.3.2). Catalysed by UDP-glucose 4-epimerase: N564_01099.
(2) UDP-alpha-D-galactose <=> UDP-alpha-D-galactofuranose (R00505, EC 5.4.99.9). Catalysed by UDP-galactopyranose mutase: N564_01433.

## Further reactions
  D-Glucose 1-phosphate <=> UDP-glucose. UTP + D-Glucose 1-phosphate <=> Diphosphate + UDP-glucose (R00289, EC 2.7.7.9). Catalysed by UTP--glucose-1-phosphate uridylyltransferase: N564_01527.
  D-Glucose 1-phosphate <=> alpha-D-Glucose 6-phosphate (R00959, EC 5.4.2.2). Catalysed by phosphomannomutase / phosphoglucomutase: N564_01404.

The pathway described above: Galactose metabolism - Campylobacter jejuni subsp. jejuni 00-2426
KEGG pathway cjej00052
Class: Metabolism > Carbohydrate metabolism

## Modules complete in this genome
  UDP-Galf biosynthesis, UDP-Glc => UDP-Galf (M01004)
